A KEGG organism pathway
Organism: Bacillus amyloliquefaciens CC178 (Prokaryotes > Bacteria > Bacilli > Bacillus)
Derived from the reference map by orthology, which does not show that the pathway is active here.
Only part of this genome's gene assignments is listed here.

Reaction sequence 1 (genes listed for only part of it):
1) 5-(2-Hydroxyethyl)-4-methylthiazole => 4-Methyl-5-(2-phosphooxyethyl)thiazole. ATP + 5-(2-Hydroxyethyl)-4-methylthiazole <=> ADP + 4-Methyl-5-(2-phosphooxyethyl)thiazole (R04448, EC 2.7.1.50). Catalysed by hydroxyethylthiazole kinase: U471_37010.
2) New starting compound: 4-Amino-5-hydroxymethyl-2-methylpyrimidine => 4-Amino-2-methyl-5-(phosphooxymethyl)pyrimidine. Reaction R03471.
3) 4-Amino-2-methyl-5-(phosphooxymethyl)pyrimidine => 4-Amino-5-hydroxymethyl-2-methylpyrimidine diphosphate. Reaction R04509.
4) 4-Amino-5-hydroxymethyl-2-methylpyrimidine diphosphate + 4-Methyl-5-(2-phosphooxyethyl)thiazole => Thiamin monophosphate. 4-Amino-5-hydroxymethyl-2-methylpyrimidine diphosphate + 4-Methyl-5-(2-phosphooxyethyl)thiazole <=> Diphosphate + Thiamin monophosphate (R03223, EC 2.5.1.3). Catalysed by thiamine-phosphate pyrophosphorylase: U471_37000.

Reaction sequence 2 (genes listed for only part of it):
1) Sulfur-carrier protein => Adenylyl-[sulfur-carrier protein]. Sulfur-carrier protein + ATP <=> Adenylyl-[sulfur-carrier protein] + Diphosphate (R07459, EC 2.7.7.73). Catalysed by sulfur carrier protein ThiS adenylyltransferase: U471_11680.
2) Adenylyl-[sulfur-carrier protein] => Thiocarboxy-[sulfur-carrier protein]. [Enzyme]-S-sulfanylcysteine + Adenylyl-[sulfur-carrier protein] + Reduced acceptor <=> AMP + Thiocarboxy-[sulfur-carrier protein] + [Enzyme]-cysteine + Acceptor (R07461, EC 2.8.1.4). Catalysed by tRNA uracil 4-sulfurtransferase: U471_27570.
3) New starting compound: Glycine => Iminoglycine. Glycine + Oxygen <=> Iminoglycine + Hydrogen peroxide (R07463, EC 1.4.3.19). Catalysed by glycine oxidase: U471_11650.
4) 1-Deoxy-D-xylulose 5-phosphate + Iminoglycine + Thiocarboxy-[sulfur-carrier protein] => 2-[(2R,5Z)-2-Carboxy-4-methylthiazol-5(2H)-ylidene]ethyl phosphate. 1-Deoxy-D-xylulose 5-phosphate + Iminoglycine + Thiocarboxy-[sulfur-carrier protein] <=> 2-[(2R,5Z)-2-Carboxy-4-methylthiazol-5(2H)-ylidene]ethyl phosphate + Sulfur-carrier protein + 2 H2O (R10247, EC 2.8.1.10). Catalysed by thiazole synthase: U471_11670.
5) 2-[(2R,5Z)-2-Carboxy-4-methylthiazol-5(2H)-ylidene]ethyl phosphate <=> 2-(2-Carboxy-4-methylthiazol-5-yl)ethyl phosphate (R09977, EC 5.3.99.10). Catalysed by thiazole tautomerase (transcriptional regulator TenI): U471_11640.
6) New starting compound: Aminoimidazole ribotide => 4-Amino-2-methyl-5-(phosphooxymethyl)pyrimidine. Aminoimidazole ribotide + S-Adenosyl-L-methionine <=> 4-Amino-2-methyl-5-(phosphooxymethyl)pyrimidine + 5'-Deoxyadenosine + L-Methionine + Formate + CO (R03472, EC 4.1.99.17). Catalysed by phosphomethylpyrimidine synthase: U471_08790.
7) 4-Amino-2-methyl-5-(phosphooxymethyl)pyrimidine => 4-Amino-5-hydroxymethyl-2-methylpyrimidine diphosphate. Reaction R04509.
8) 4-Amino-5-hydroxymethyl-2-methylpyrimidine diphosphate + 2-(2-Carboxy-4-methylthiazol-5-yl)ethyl phosphate => Thiamin monophosphate. 4-Amino-5-hydroxymethyl-2-methylpyrimidine diphosphate + 2-(2-Carboxy-4-methylthiazol-5-yl)ethyl phosphate <=> Thiamin monophosphate + Diphosphate + CO2 (R10712, EC 2.5.1.3). Catalysed by thiamine-phosphate pyrophosphorylase: U471_37000.
9) Thiamin monophosphate => Thiamin diphosphate. ATP + Thiamin monophosphate <=> ADP + Thiamin diphosphate (R00617, EC 2.7.4.16). Catalysed by thiamine-monophosphate kinase: U471_06070.

Further reactions:
- Thiamin monophosphate => Thiamine. Thiamin monophosphate + H2O <=> Thiamine + Orthophosphate (R02135, EC 3.1.3.1, 3.1.3.100). Catalysed by alkaline phosphatase: U471_09490; ribosome biogenesis GTPase / thiamine phosphate phosphatase: U471_16010.
- Thiamine => Thiamin diphosphate. ATP + Thiamine <=> AMP + Thiamin diphosphate (R00619, EC 2.7.6.2). Catalysed by thiamine pyrophosphokinase: U471_16030.
- Thiamin diphosphate => Thiamin monophosphate. Thiamin diphosphate + H2O <=> Thiamin monophosphate + Orthophosphate (R00615, EC 3.6.1.-). Catalysed by ribosome biogenesis GTPase / thiamine phosphate phosphatase: U471_16010.
- Thiamin diphosphate => Thiamin triphosphate. Thiamin diphosphate + ADP <=> Thiamin triphosphate + AMP (R11319, EC 2.7.4.3). Catalysed by adenylate kinase: U471_01390.
- Thiamine => 4-Amino-5-hydroxymethyl-2-methylpyrimidine + 5-(2-Hydroxyethyl)-4-methylthiazole. Thiamine + H2O <=> 4-Amino-5-hydroxymethyl-2-methylpyrimidine + 5-(2-Hydroxyethyl)-4-methylthiazole + H+ (R02133, EC 3.5.99.2). Catalysed by thiaminase (transcriptional activator TenA): U471_11630.
- N-Formyl-4-amino-5-aminomethyl-2-methylpyrimidine => 4-Amino-5-aminomethyl-2-methylpyrimidine. N-Formyl-4-amino-5-aminomethyl-2-methylpyrimidine + H2O <=> 4-Amino-5-aminomethyl-2-methylpyrimidine + Formate (R11313, EC 3.5.1.-). Catalysed by formylaminopyrimidine deformylase: U471_15550.
- 4-Amino-5-aminomethyl-2-methylpyrimidine => 4-Amino-5-hydroxymethyl-2-methylpyrimidine. 4-Amino-5-aminomethyl-2-methylpyrimidine + H2O <=> 4-Amino-5-hydroxymethyl-2-methylpyrimidine + Ammonia (R09993, EC 3.5.99.2). Catalysed by thiaminase (transcriptional activator TenA): U471_11630.
- D-Glyceraldehyde 3-phosphate + Pyruvate => 1-Deoxy-D-xylulose 5-phosphate. Pyruvate + D-Glyceraldehyde 3-phosphate <=> 1-Deoxy-D-xylulose 5-phosphate + CO2 (R05636, EC 2.2.1.7). Catalysed by 1-deoxy-D-xylulose-5-phosphate synthase: U471_23380.
- [Enzyme]-cysteine + L-Cysteine => [Enzyme]-S-sulfanylcysteine. [Enzyme]-cysteine + L-Cysteine <=> [Enzyme]-S-sulfanylcysteine + L-Alanine (R07460, EC 2.8.1.7). Catalysed by cysteine desulfurase: U471_25550, U471_25890, U471_27580.

Name of this pathway: Thiamine metabolism - Bacillus amyloliquefaciens CC178
KEGG pathway bamc00730
Class: Metabolism > Metabolism of cofactors and vitamins

Modules complete in this genome:
- Thiamine salvage pathway, HMP/HET => TMP (M00899)
